Pathway: Carotenoid biosynthesis - Microbacterium sp. 1.5R
KEGG pathway micr00906
Organism: Microbacterium sp. 1.5R (Prokaryotes > Bacteria > Actinomycetota > Microbacterium)
Genes are placed on KEGG's reference pathway by orthology. The organism may not use every step.
Class: Metabolism > Metabolism of terpenoids and polyketides

[Reactions]
* Geranylgeranyl diphosphate => Prephytoene diphosphate. 2 Geranylgeranyl diphosphate <=> Diphosphate + Prephytoene diphosphate (R02065, EC 2.5.1.32). Catalysed by 15-cis-phytoene synthase: BMW26_12140.
* Prephytoene diphosphate => 15-cis-Phytoene. Prephytoene diphosphate <=> Diphosphate + 15-cis-Phytoene (R04218, EC 2.5.1.32). Catalysed by 15-cis-phytoene synthase: BMW26_12140.
* Prephytoene diphosphate => 15-cis-Phytoene. Prephytoene diphosphate <=> all-trans-Phytoene + Diphosphate (R07270, EC 2.5.1.32). Catalysed by 15-cis-phytoene synthase: BMW26_12140.
